Lysine degradation in Selenomonas artemidis (metagenomic species pangenome msp_0603c)
Subsystem of Gut microbiome atlas model msp_0603c, a genome-scale metabolic model of Selenomonas artemidis (metagenomic species pangenome msp_0603c). It holds 3 reactions.
The model file names no subsystems; reactions are grouped by the subsystem or pathway that their identifiers have in BiGG, VMH, KEGG or MetaCyc, so a group may be only a fragment of its pathway.

- L-Lysine + H+ -> CO2 + Cadaverine in the cytosol. L-Lysine carboxy-lyase (EC 4.1.1.18), no gene assigned.
- H2O + NAD + 4-Trimethylammoniobutanal -> NADH + 2 H+ + gamma-butyrobetaine in the cytosol. 4-Trimethylammoniobutanal:NAD+ 1-oxidoreductase (EC 1.2.1.3, 1.2.1.47), no gene assigned.
- Glycine + 4-Trimethylammoniobutanal <-> 3-Hydroxy-N6,N6,N6-trimethyl-L-lysine in the cytosol. 5,10-Methylenetetrahydrofolate:glycine hydroxymethyltransferase (EC 2.1.2.1, 4.1.2.-), no gene assigned.